Transport, Outer Membrane Porin in an organism or community that the file does not name
Subsystem of Generated by Sylvain (bioasp/meneco), a genome-scale metabolic model of an organism or community that the file does not name. It holds 223 reactions.
The model file names no subsystems; reactions are grouped by the subsystem or pathway that their identifiers have in BiGG, VMH, KEGG or MetaCyc, so a group may be only a fragment of its pathway.

1. L-galactonate transport via diffusion (extracellular to periplasm)
   L-Galactonate [extracellular space] <=> L-Galactonate [periplasm]

2. CO2 transport via diffusion (extracellular to periplasm)
   CO2 [extracellular space] <=> CO2 [periplasm]

3. putrescine transport via diffusion (extracellular to periplasm)
   Putrescine [extracellular space] <=> Putrescine [periplasm]

4. L-fucose transport via diffusion (extracellular to periplasm)
   L-Fucose [extracellular space] <=> L-Fucose [periplasm]

5. Decanoate transport via diffusion (extracellular to periplasm)
   Decanoate (n-C10:0) [extracellular space] <=> Decanoate (n-C10:0) [periplasm]

6. N-acetyl-D-galactosamine transport via diffusion (extracellular to periplasm)
   N-Acetyl-D-galactosamine [extracellular space] <=> N-Acetyl-D-galactosamine [periplasm]

7. UDP-N-acetyl-D-galactosamine transport via diffusion (extracellular to periplasm)
   UDP-N-acetyl-D-galactosamine [extracellular space] <=> UDP-N-acetyl-D-galactosamine [periplasm]

8. (S)-Propane-1,2-diol transport via diffusion (extracellular to periplasm)
   (S)-Propane-1,2-diol [extracellular space] <=> (S)-Propane-1,2-diol [periplasm]

9. L-lysine transport via diffusion (extracellular to periplasm)
   L-Lysine [extracellular space] <=> L-Lysine [periplasm]

10. Nicotinic acid transport via diffusion (extracellular to periplasm)
   Nicotinate [extracellular space] <=> Nicotinate [periplasm]

11. Lactose transport via diffusion (extracellular to periplasm)
   Lactose [extracellular space] <=> Lactose [periplasm]

12. taurine transport via diffusion (extracellular to periplasm)
   Taurine [extracellular space] <=> Taurine [periplasm]

13. glycero-3-phosphoethanolamine transport via diffusion (extracellular to periplasm)
   sn-Glycero-3-phosphoethanolamine [extracellular space] <=> sn-Glycero-3-phosphoethanolamine [periplasm]

14. deoxyguanosine transport via diffusion (extracellular to periplasm)
   Deoxyguanosine [extracellular space] <=> Deoxyguanosine [periplasm]

15. Orotate transport via diffusion (extracellular to periplasm)
   Orotate [extracellular space] <=> Orotate [periplasm]

16. ornithine transport via diffusion (extracellular to periplasm)
   Ornithine [extracellular space] <=> Ornithine [periplasm]

17. UDPglucose transport via diffusion (extracellular to periplasm)
   UDPglucose [extracellular space] <=> UDPglucose [periplasm]

18. h2s transport via diffusion (extracellular to periplasm)
   Hydrogen sulfide [extracellular space] <=> Hydrogen sulfide [periplasm]

19. D-glucosamine 6-phosphate transport via diffusion (extracellular to periplasm)
   D-Glucosamine 6-phosphate [extracellular space] <=> D-Glucosamine 6-phosphate [periplasm]

20. glucose transport via diffusion (extracellular to periplasm)
   D-Glucose [extracellular space] <=> D-Glucose [periplasm]

21. L-valine transport via diffusion (extracellular to periplasm)
   L-Valine [extracellular space] <=> L-Valine [periplasm]

22. D-fructuronate transport via diffusion (extracellular)
   D-Fructuronate [extracellular space] <=> D-Fructuronate [periplasm]

23. D-glucuronat transport via diffusion (extracellular to periplasm)
   D-Glucuronate [extracellular space] <=> D-Glucuronate [periplasm]

24. GTP transport via diffusion (extracellular to periplasm)
   GTP [extracellular space] <=> GTP [periplasm]

25. glycero-3-phosphocholine transport via diffusion (extracellular to periplasm)
   sn-Glycero-3-phosphocholine [extracellular space] <=> sn-Glycero-3-phosphocholine [periplasm]

26. D-cysteine transport via diffusion (extracellular to periplasm)
   D-Cysteine [extracellular space] <=> D-Cysteine [periplasm]

27. ribose transport via diffusion (extracellular to periplasm)
   D-Ribose [extracellular space] <=> D-Ribose [periplasm]

28. L-glutamine transport via diffusion (extracellular to periplasm)
   L-Glutamine [extracellular space] <=> L-Glutamine [periplasm]

29. uracil transport via diffusion (extracellular to periplasm)
   Uracil [extracellular space] <=> Uracil [periplasm]

30. ethanesulfonate transport via diffusion (extracellular to periplasm)
   ethanesulfonate [extracellular space] <=> ethanesulfonate [periplasm]

31. cytidine transport via diffusion (extracellular to periplasm)
   Cytidine [extracellular space] <=> Cytidine [periplasm]

32. N-acetylmuramate transport via diffusion (extracellular to periplasm)
   N-Acetylmuramate [extracellular space] => N-Acetylmuramate [periplasm]

33. L-methionine S-oxide diffusion (extracellular)
   L-Methionine Sulfoxide [extracellular space] <=> L-Methionine Sulfoxide [periplasm]

34. Hypoxanthine transport via diffusion (extracellular to periplasm)
   Hypoxanthine [extracellular space] <=> Hypoxanthine [periplasm]

35. spermidine transport via diffusion (extracellular to periplasm)
   Spermidine [extracellular space] <=> Spermidine [periplasm]

36. _2,3-diaminopropionate transport via diffusion
   2,3-diaminopropionate [extracellular space] <=> 2,3-diaminopropionate [periplasm]

37. _4-hydroxyphenylacetaldehyde transport via diffusion (extracellular to periplasm)
   4-Hydroxyphenylacetaldehyde [extracellular space] <=> 4-Hydroxyphenylacetaldehyde [periplasm]

38. N-acetyl-D-glucosamine 1-phosphate transport via diffusion (extracellular to periplasm)
   N-Acetyl-D-glucosamine 1-phosphate [extracellular space] <=> N-Acetyl-D-glucosamine 1-phosphate [periplasm]

39. L-rhamnose transport via diffusion (extracellular to periplasm)
   L-Rhamnose [extracellular space] <=> L-Rhamnose [periplasm]

40. D-glucarate transport via diffusion (extracellular to periplasm)
   D-Glucarate [extracellular space] <=> D-Glucarate [periplasm]

41. glycolate transport via diffusion (extracellular to periplasm)
   Glycolate [extracellular space] <=> Glycolate [periplasm]

42. Fumarate transport via diffusion (extracellular to periplasm)
   Fumarate [extracellular space] <=> Fumarate [periplasm]

43. dopamine transport via diffusion (extracellular to periplasm)
   Dopamine [extracellular space] <=> Dopamine [periplasm]

44. Cyanate transport via diffusion (extracellular to periplasm)
   Cyanate [extracellular space] <=> Cyanate [periplasm]

45. Butyrate transport via diffusion (extracellular to periplasm)
   Butyrate (n-C4:0) [extracellular space] <=> Butyrate (n-C4:0) [periplasm]

46. glycero-3-phospho-1-inositol transport via diffusion (extracellular to periplasm)
   sn-Glycero-3-phospho-1-inositol [extracellular space] <=> sn-Glycero-3-phospho-1-inositol [periplasm]

47. Galactitol transport via diffusion (extracellular to periplasm)
   Galactitol [extracellular space] <=> Galactitol [periplasm]

48. phosphate transport via diffusion (extracellular to periplasm)
   Phosphate [extracellular space] <=> Phosphate [periplasm]

49. D-mannose transport via diffusion (extracellular to periplasm)
   D-Mannose [extracellular space] <=> D-Mannose [periplasm]

50. ammonia transport via diffusion (extracellular to periplasm)
   Ammonium [extracellular space] <=> Ammonium [periplasm]

51. alpha-ketoglutarate transport via diffusion (extracellular to periplasm)
   2-Oxoglutarate [extracellular space] <=> 2-Oxoglutarate [periplasm]

52. Glycine betaine transport via diffusion (extracellular to periplasm)
   Glycine betaine [extracellular space] <=> Glycine betaine [periplasm]

53. D-galacturonate transport via diffusion (extracellular to periplasm)
   D-Galacturonate [extracellular space] <=> D-Galacturonate [periplasm]

54. N-acetyl-D-mannosamine transport via diffusion (extracellular to periplasm)
   N-Acetyl-D-mannosamine [extracellular space] <=> N-Acetyl-D-mannosamine [periplasm]

55. nitric oxide transport via diffusion (extracellular to periplasm)
   Nitric oxide [extracellular space] <=> Nitric oxide [periplasm]

56. Glyceraldehyde transport via diffusion (extracellular to periplasm)
   D-Glyceraldehyde [extracellular space] <=> D-Glyceraldehyde [periplasm]

57. _4-aminobutyrate transport via diffusion (extracellular to periplasm)
   4-Aminobutanoate [extracellular space] <=> 4-Aminobutanoate [periplasm]

58. D-xylose transport via diffusion (extracellular to periplasm)
   D-Xylose [extracellular space] <=> D-Xylose [periplasm]

59. nitrate transport via diffusion (extracellular to periplasm)
   Nitrate [extracellular space] <=> Nitrate [periplasm]

60. Trimethylamine transport via diffusion (extracellular to periplasm)
   trimethylamine [extracellular space] <=> trimethylamine [periplasm]

61. deoxyinosine transport via diffusion (extracellular to periplasm)
   Deoxyinosine [extracellular space] <=> Deoxyinosine [periplasm]

62. nitrite transport via diffusion (extracellular to periplasm)
   Nitrite [extracellular space] <=> Nitrite [periplasm]

63. dTMP transport via diffusion (extracellular to periplasm)
   dTMP [extracellular space] <=> dTMP [periplasm]

64. _3-phenylpropionate transport via diffusion (extracellular to periplasm)
   Phenylpropanoate [extracellular space] <=> Phenylpropanoate [periplasm]

65. glycerophosphserine transport via diffusion (extracellular to periplasm)
   Glycerophosphoserine [extracellular space] <=> Glycerophosphoserine [periplasm]

66. cobalt (Co+2) transport via diffusion (extracellular to periplasm)
   Co2+ [extracellular space] <=> Co2+ [periplasm]

67. fructoselysine transporter via diffusion (extracellular)
   fructoselysine [extracellular space] <=> fructoselysine [periplasm]

68. iron (II) transport via diffusion (extracellular to periplasm)
   Fe2+ [extracellular space] <=> Fe2+ [periplasm]

69. beta D-galactose transport via diffusion (extracellular to periplasm)
   beta D-Galactose [extracellular space] <=> beta D-Galactose [periplasm]

70. acetaldehyde transport via diffusion (extracellular to periplasm)
   Acetaldehyde [extracellular space] <=> Acetaldehyde [periplasm]

71. adenine transport via diffusion (extracellular to periplasm)
   Adenine [extracellular space] <=> Adenine [periplasm]

72. _1,5-Diaminopentane transport via diffusion (extracellular to periplasm)
   1,5-Diaminopentane [extracellular space] <=> 1,5-Diaminopentane [periplasm]

73. _2-dehydro-3-deoxy-D-gluconate transport via diffusion (extracellular to periplasm)
   2-Dehydro-3-deoxy-D-gluconate [extracellular space] <=> 2-Dehydro-3-deoxy-D-gluconate [periplasm]

74. D-lactate transport via diffusion (extracellular to periplasm)
   D-Lactate [extracellular space] <=> D-Lactate [periplasm]

75. D-alanyl-D-alanine (DalaDala) transport via diffusion (extracellular to periplasm)
   D-Alanyl-D-alanine [extracellular space] <=> D-Alanyl-D-alanine [periplasm]

76. D-glycerate transport via diffusion (extracellular to periplasm)
   (R)-Glycerate [extracellular space] <=> (R)-Glycerate [periplasm]

77. D-gluconate transport via diffusion (extracellular to periplasm)
   D-Gluconate [extracellular space] <=> D-Gluconate [periplasm]

78. trehalose transport via diffusion (extracellular to periplasm)
   Trehalose [extracellular space] <=> Trehalose [periplasm]

79. _2-O-alpha-mannosyl-D-glycerate transport via diffusion (extracellular to periplasm)
   2(alpha-D-Mannosyl)-D-glycerate [extracellular space] <=> 2(alpha-D-Mannosyl)-D-glycerate [periplasm]

80. copper (Cu+1) transport via diffusion (extracellular to periplasm)
   Cu+ [extracellular space] <=> Cu+ [periplasm]

81. _23cGMP transport via diffusion (extracellular to periplasm)
   2',3'-Cyclic GMP [extracellular space] <=> 2',3'-Cyclic GMP [periplasm]

82. Octanoate transport via diffusion (extracellular to periplasm)
   octanoate (n-C8:0) [extracellular space] <=> octanoate (n-C8:0) [periplasm]

83. potassium transport via diffusion (extracellular to periplasm)
   potassium [extracellular space] <=> potassium [periplasm]

84. pyruvate transport via diffusion (extracellular to periplasm)
   Pyruvate [extracellular space] <=> Pyruvate [periplasm]

85. acetoacetate transport via diffusion (extracellular to periplasm)
   Acetoacetate [extracellular space] <=> Acetoacetate [periplasm]

86. L-arabinose transport via diffusion (extracellular to periplasm)
   L-Arabinose [extracellular space] <=> L-Arabinose [periplasm]

87. sucrose transport transport via diffusion (extracellular to periplasm)
   Sucrose [extracellular space] <=> Sucrose [periplasm]

88. L-alanine transport via diffusion (extracellular to periplasm)
   L-Alanine [extracellular space] <=> L-Alanine [periplasm]

89. cytosine transport via diffusion (extracellular to periplasm)
   Cytosine [extracellular space] <=> Cytosine [periplasm]

90. thymine transport via diffusion (extracellular to periplasm)
   Thymine [extracellular space] <=> Thymine [periplasm]

91. L-leucine transport via diffusion (extracellular to periplasm)
   L-Leucine [extracellular space] <=> L-Leucine [periplasm]

92. L-Lyxose transport via diffusion (extracellular to periplasm)
   L-Lyxose [extracellular space] <=> L-Lyxose [periplasm]

93. Allose transport via diffusion (extracellular to periplasm)
   D-Allose [extracellular space] <=> D-Allose [periplasm]

94. D-glucosamine transport via diffusion (extracellular to periplasm)
   D-Glucosamine [extracellular space] <=> D-Glucosamine [periplasm]

95. L-tryptophan transport via diffusion (extracellular to periplasm)
   L-Tryptophan [extracellular space] <=> L-Tryptophan [periplasm]

96. L-Prolinylglycine transport via diffusion (extracellular to periplasm)
   L-Prolinylglycine [extracellular space] <=> L-Prolinylglycine [periplasm]

97. L-serine transport via diffusion (extracellular to periplasm)
   L-Serine [extracellular space] <=> L-Serine [periplasm]

98. Manganese (Mn+2) transport via diffusion (extracellular to periplasm)
   Mn2+ [extracellular space] <=> Mn2+ [periplasm]

99. D-galactonate transport via diffusion (extracellular to periplasm)
   D-Galactonate [extracellular space] <=> D-Galactonate [periplasm]

100. _3UMP transport via diffusion (extracellular to periplasm)
   3'-UMP [extracellular space] <=> 3'-UMP [periplasm]

101. L-Cysteinylglycine transport via diffusion (extracellular to periplasm)
   Cys-Gly [extracellular space] <=> Cys-Gly [periplasm]

102. L-isoleucine transport via diffusion (extracellular to periplasm)
   L-Isoleucine [extracellular space] <=> L-Isoleucine [periplasm]

103. thiosulfate transport via diffusion (extracellular to periplasm)
   Thiosulfate [extracellular space] <=> Thiosulfate [periplasm]

104. N-Acetyl-D-glucosamine transport via diffusion (extracellular to periplasm)
   N-Acetyl-D-glucosamine [extracellular space] <=> N-Acetyl-D-glucosamine [periplasm]

105. beta-alanine transport via diffusion (extracellular to periplasm)
   beta-Alanine [extracellular space] <=> beta-Alanine [periplasm]

106. _3-hydroxycinnamic acid transport via diffusion (extracellular to periplasm)
   3-hydroxycinnamic acid [extracellular space] <=> 3-hydroxycinnamic acid [periplasm]

107. phopho-L-tyrosine transport via diffusion (extracellular to periplasm)
   Phosphotyrosine [extracellular space] <=> Phosphotyrosine [periplasm]

108. AMP transport via diffusion (extracellular to periplasm)
   AMP [extracellular space] <=> AMP [periplasm]

109. iron (III) transport via diffusion (extracellular to periplasm)
   Fe3+ [extracellular space] <=> Fe3+ [periplasm]

110. _3AMP transport via diffusion (extracellular to periplasm)
   3'-AMP [extracellular space] <=> 3'-AMP [periplasm]

111. propionate transport via diffusion
   Propionate (n-C3:0) [extracellular space] <=> Propionate (n-C3:0) [periplasm]

112. Phosphonate transport via diffusion (extracellular to periplasm)
   Phosphonate [extracellular space] <=> Phosphonate [periplasm]

113. Pantothenate transport via diffusion (extracellular to periplasm)
   (R)-Pantothenate [extracellular space] <=> (R)-Pantothenate [periplasm]

114. shikimate transport via diffusion (extracellular to periplasm)
   Shikimate [extracellular space] <=> Shikimate [periplasm]

115. Glycerol-2-phosphate transport via diffusion (extracellular to periplasm)
   Glycerol 2-phosphate [extracellular space] <=> Glycerol 2-phosphate [periplasm]

116. D-galactose transport via diffusion (extracellular to periplasm)
   D-Galactose [extracellular space] <=> D-Galactose [periplasm]

117. _23cUMP transport via diffusion (extracellular to periplasm)
   2',3'-Cyclic UMP [extracellular space] <=> 2',3'-Cyclic UMP [periplasm]

118. _3-(3-hydroxyphenyl)propionate transport via diffusion (extracellular to periplasm)
   3-(3-hydroxy-phenyl)propionate [extracellular space] <=> 3-(3-hydroxy-phenyl)propionate [periplasm]

119. glucose 6-phosphate transport via diffusion (extracellular to periplasm)
   D-Glucose 6-phosphate [extracellular space] <=> D-Glucose 6-phosphate [periplasm]

120. Ribose 5-phosphate transport via diffusion (extracellular to periplasm)
   alpha-D-Ribose 5-phosphate [extracellular space] <=> alpha-D-Ribose 5-phosphate [periplasm]

121. xanthine transport via diffusion (extracellular to periplasm)
   Xanthine [extracellular space] <=> Xanthine [periplasm]

122. Tartrate transport via diffusion (extracellular to periplasm)
   L-tartrate [extracellular space] <=> L-tartrate [periplasm]

123. O-Acetyl-L-serine transport via diffusion (extracellular to periplasm)
   O-Acetyl-L-serine [extracellular space] <=> O-Acetyl-L-serine [periplasm]

124. L-asparagine transport via diffusion (extracellular to periplasm)
   L-Asparagine [extracellular space] <=> L-Asparagine [periplasm]

125. xanthosine transport via diffusion (extracellular to periplasm)
   Xanthosine [extracellular space] <=> Xanthosine [periplasm]

126. L-homoserine transport via diffusion (extracellular to periplasm)
   L-Homoserine [extracellular space] <=> L-Homoserine [periplasm]

127. D-galactarte transport via diffusion (extracellular to periplasm)
   D-Galactarate [extracellular space] <=> D-Galactarate [periplasm]

128. GDP transport via diffusion (extracellular to periplasm)
   GDP [extracellular space] <=> GDP [periplasm]

129. L-phenylalanine transport via diffusion (extracellular to periplasm)
   L-Phenylalanine [extracellular space] <=> L-Phenylalanine [periplasm]

130. CMP transport via diffusion (extracellular to periplasm)
   CMP [extracellular space] <=> CMP [periplasm]

131. copper (Cu+2) transport via diffusion (extracellular to periplasm)
   Cu2+ [extracellular space] <=> Cu2+ [periplasm]

132. molybdate transport via diffusion (extracellular to periplasm)
   Molybdate [extracellular space] <=> Molybdate [periplasm]

133. D-methionine transport via diffusion (extracellular to periplasm)
   D-Methionine [extracellular space] <=> D-Methionine [periplasm]

134. dihydroxyphenylacetaldehyde transport via diffusion (extracellular to periplasm)
   3,4-Dihydroxyphenylacetaldehyde [extracellular space] <=> 3,4-Dihydroxyphenylacetaldehyde [periplasm]

135. Hexanoate transport via diffusion (extracellular to periplasm)
   Hexanoate (n-C6:0) [extracellular space] <=> Hexanoate (n-C6:0) [periplasm]

136. Mannose 6-phosphate transport via diffusion (extracellular to periplasm)
   D-Mannose 6-phosphate [extracellular space] <=> D-Mannose 6-phosphate [periplasm]

137. L-methionine transport via diffusion (extracellular to periplasm)
   L-Methionine [extracellular space] <=> L-Methionine [periplasm]

138. calcium (Ca+2) transport via diffusion (extracellular to periplasm), EC 3.6.3.8
   Calcium [extracellular space] <=> Calcium [periplasm]

139. _23cCMP transport via diffusion (extracellular to periplasm)
   2',3'-Cyclic CMP [extracellular space] <=> 2',3'-Cyclic CMP [periplasm]

140. melibiose transport via diffusion (extracellular to periplasm)
   Melibiose [extracellular space] <=> Melibiose [periplasm]

141. Urea transport via diffusion (extracellular to periplasm)
   Urea [extracellular space] <=> Urea [periplasm]

142. L-threonine transport via diffusion (extracellular to periplasm)
   L-Threonine [extracellular space] <=> L-Threonine [periplasm]

143. isethionate transport via diffusion (extracellular to periplasm)
   Isethionic acid [extracellular space] <=> Isethionic acid [periplasm]

144. D-galactose 1-phosphate transport via diffusion (extracellular to periplasm)
   alpha-D-Galactose 1-phosphate [extracellular space] <=> alpha-D-Galactose 1-phosphate [periplasm]

145. GMP transport via diffusion (extracellular to periplasm)
   GMP [extracellular space] <=> GMP [periplasm]

146. tungstate transport via diffusion (extracellular to periplasm)
   tungstate [extracellular space] <=> tungstate [periplasm]

147. Cyanide transport via diffusion (extracellular to periplasm)
   Hydrogen cyanide [extracellular space] <=> Hydrogen cyanide [periplasm]

148. Dihydroxyacetone transport via diffusion (extracellular to periplasm)
   Dihydroxyacetone [extracellular space] <=> Dihydroxyacetone [periplasm]

149. propanal transport via diffusion (extracellular to periplasm)
   Propanal [extracellular space] <=> Propanal [periplasm]

150. L-glutamate transport via diffusion (extracellular to periplasm)
   L-Glutamate [extracellular space] <=> L-Glutamate [periplasm]

151. _5-Dehydro-D-gluconate transport via diffusion (extracellular to periplasm)
   5-Dehydro-D-gluconate [extracellular space] <=> 5-Dehydro-D-gluconate [periplasm]

152. L-lactate transport via diffusion (extracellular to periplasm)
   L-Lactate [extracellular space] <=> L-Lactate [periplasm]

153. LalaDgluMdap (tripeptide) transport via diffusion (extracellular to periplasm)
   L-alanine-D-glutamate-meso-2,6-diaminoheptanedioate [extracellular space] <=> L-alanine-D-glutamate-meso-2,6-diaminoheptanedioate [periplasm]

154. Trimethylamine N-oxide transport via diffusion (extracellular to periplasm)
   Trimethylamine N-oxide [extracellular space] <=> Trimethylamine N-oxide [periplasm]

155. psicoselysine transporter via diffusion (extracellular)
   psicoselysine [extracellular space] <=> psicoselysine [periplasm]

156. inositol transport via diffusion (extracellular to periplasm)
   myo-Inositol [extracellular space] <=> myo-Inositol [periplasm]

157. IMP transport via diffusion (extracellular to periplasm)
   IMP [extracellular space] <=> IMP [periplasm]

158. glycerophoglycerol transport via diffusion (extracellular to periplasm)
   Glycerophosphoglycerol [extracellular space] <=> Glycerophosphoglycerol [periplasm]

159. N-acetyl-D-galactosamine 1-phosphate transport via diffusion (extracellular to periplasm)
   N-Acetyl-D-galactosamine 1-phosphate [extracellular space] <=> N-Acetyl-D-galactosamine 1-phosphate [periplasm]

160. nitrious oxide transport via diffusion (extracellular to periplasm)
   Nitrous oxide [extracellular space] <=> Nitrous oxide [periplasm]

161. L-ascorbate transport via diffusion (extracellular to periplasm)
   L-Ascorbate [extracellular space] <=> L-Ascorbate [periplasm]

162. dCMP transport via diffusion (extracellular to periplasm)
   dCMP [extracellular space] <=> dCMP [periplasm]

163. NMN transport via diffusion (extracellular to periplasm)
   NMN [extracellular space] <=> NMN [periplasm]

164. H2O transport via diffusion (extracellular to periplasm)
   H2O [extracellular space] <=> H2O [periplasm]

165. D-Malate transport via diffusion (extracellular to periplasm)
   D-Malate [extracellular space] <=> D-Malate [periplasm]

166. guanosine transport via diffusion (extracellular to periplasm)
   Guanosine [extracellular space] <=> Guanosine [periplasm]

167. dUMP transport via diffusion (extracellular to periplasm)
   dUMP [extracellular space] <=> dUMP [periplasm]

168. D-glucose 1-phosphate transport via diffusion
   D-Glucose 1-phosphate [extracellular space] <=> D-Glucose 1-phosphate [periplasm]

169. Malate transport via diffusion (extracellular to periplasm)
   L-Malate [extracellular space] <=> L-Malate [periplasm]

170. formaldehyde transport via diffusion (extracellular to periplasm)
   Formaldehyde [extracellular space] <=> Formaldehyde [periplasm]

171. (R)-Propane-1,2-diol transport via diffusion (extracellular to periplasm)
   (R)-Propane-1,2-diol [extracellular space] <=> (R)-Propane-1,2-diol [periplasm]

172. Glycerol-3-phosphate transport via diffusion (extracellular to periplasm)
   Glycerol 3-phosphate [extracellular space] <=> Glycerol 3-phosphate [periplasm]

173. Dimethyl sulfoxide transport via diffusion (extracellular to periplasm)
   Dimethyl sulfoxide [extracellular space] <=> Dimethyl sulfoxide [periplasm]

174. L-proline transport via diffusion (extracellular to periplasm)
   L-Proline [extracellular space] <=> L-Proline [periplasm]

175. glutathione transport via diffusion (extracellular to periplasm)
   Reduced glutathione [extracellular space] <=> Reduced glutathione [periplasm]

176. LalaDgluMdapDala (pentapeptide) transport via diffusion (extracellular to periplasm)
   L-alanine-D-glutamate-meso-2,6-diaminoheptanedioate-D-alanine [extracellular space] <=> L-alanine-D-glutamate-meso-2,6-diaminoheptanedioate-D-alanine [periplasm]

177. L-xylulose transport via diffusion (extracellular to periplasm)
   L-Xylulose [extracellular space] <=> L-Xylulose [periplasm]

178. Thiocyanate transport via diffusion (extracellular to periplasm)
   Thiocyanate [extracellular space] <=> Thiocyanate [periplasm]

179. L-cysteine transport via diffusion (extracellular to periplasm)
   L-Cysteine [extracellular space] <=> L-Cysteine [periplasm]

180. phospho-L-serine transport via diffusion (extracellular to periplasm)
   O-Phospho-L-serine [extracellular space] <=> O-Phospho-L-serine [periplasm]

181. L-carnitine transport via diffusion (extracellular to periplasm)
   L-Carnitine [extracellular space] <=> L-Carnitine [periplasm]

182. Indole transport via diffusion (extracellular to periplasm)
   Indole [extracellular space] <=> Indole [periplasm]

183. fructose 6-phosphate transport via diffusion (extracellular to periplasm)
   D-Fructose 6-phosphate [extracellular space] <=> D-Fructose 6-phosphate [periplasm]

184. Acetate transport via diffusion (extracellular to periplasm)
   Acetate [extracellular space] <=> Acetate [periplasm]

185. ethanolamine transport via diffusion (extracellular)
   Ethanolamine [extracellular space] <=> Ethanolamine [periplasm]

186. dAMP transport via diffusion (extracellular to periplasm)
   dAMP [extracellular space] <=> dAMP [periplasm]

187. D-sorbitol transport via diffusion (extracellular to periplasm)
   D-Sorbitol [extracellular space] <=> D-Sorbitol [periplasm]

188. sulfite transport via diffusion (extracellular to periplasm)
   Sulfite [extracellular space] <=> Sulfite [periplasm]

189. chloride (Cl-1) transport via diffusion (extracellular to periplasm)
   Chloride [extracellular space] <=> Chloride [periplasm]

190. _3CMP transport via diffusion (extracellular to periplasm)
   3'-cmp [extracellular space] <=> 3'-cmp [periplasm]

191. SO2 transport via diffusion (extracellular to periplasm)
   sulfur dioxide [extracellular space] <=> sulfur dioxide [periplasm]

192. glycerol transport via diffusion (extracellular to periplasm)
   Glycerol [extracellular space] <=> Glycerol [periplasm]

193. allantoin transport via diffusion (extracellular to periplasm)
   Allantoin [extracellular space] <=> Allantoin [periplasm]

194. L-idonate transport via diffusion (extracellular to periplasm)
   L-Idonate [extracellular space] <=> L-Idonate [periplasm]

195. thymidine transport via diffusion (extracellular to periplasm)
   Thymidine [extracellular space] <=> Thymidine [periplasm]

196. mercury (Hg+2) transport via diffusion (extracellular to periplasm)
   Hg2+ [extracellular space] <=> Hg2+ [periplasm]

197. mannitol transport via diffusion (extracellular to periplasm)
   D-Mannitol [extracellular space] <=> D-Mannitol [periplasm]

198. Thiamine transport via diffusion (extracellular to periplasm)
   Thiamin [extracellular space] <=> Thiamin [periplasm]

199. ethanol transport via diffusion (extracellular to periplasm)
   Ethanol [extracellular space] <=> Ethanol [periplasm]

200. L-arginine transport via diffusion (extracellular to periplasm)
   L-Arginine [extracellular space] <=> L-Arginine [periplasm]

201. dGMP transport via diffusion (extracellular to periplasm)
   dGMP [extracellular space] <=> dGMP [periplasm]

202. phospho-L-threonine transport via diffusion (extracellular to periplasm)
   L-Threonine O-3-phosphate [extracellular space] <=> L-Threonine O-3-phosphate [periplasm]

203. UDP-D-glucuronate transport via diffusion (extracellular to periplasm)
   UDP-D-glucuronate [extracellular space] <=> UDP-D-glucuronate [periplasm]

204. arsenite transport via diffusion (extracellular to periplasm)
   arsenite [extracellular space] <=> arsenite [periplasm]

205. sodium transport via diffusion (extracellular to periplasm)
   Sodium [extracellular space] <=> Sodium [periplasm]

206. cadmium (Cd+2) transport via diffusion (extracellular to periplasm)
   Cadmium [extracellular space] <=> Cadmium [periplasm]

207. D-Alanine transport via diffusion (extracellular to periplasm)
   D-Alanine [extracellular space] <=> D-Alanine [periplasm]

208. formate transport via diffusion (extracellular to periplasm)
   Formate [extracellular space] <=> Formate [periplasm]

209. _3GMP transport via diffusion (extracellular to periplasm)
   3'-GMP [extracellular space] <=> 3'-GMP [periplasm]

210. dIMP transport via diffusion (extracellular to periplasm)
   dIMP [extracellular space] <=> dIMP [periplasm]

211. methanesulfonate transport via diffusion (extracellular to periplasm)
   methanesulfonate [extracellular space] <=> methanesulfonate [periplasm]

212. agmatine transport via diffusion (extracellular to periplasm)
   Agmatine [extracellular space] <=> Agmatine [periplasm]

213. D-serine transport via diffusion (extracellular to periplasm)
   D-Serine [extracellular space] <=> D-Serine [periplasm]

214. D-glucuronate 1-phosphate transport via diffusion (extracellular to periplasm)
   D-Glucuronate 1-phosphate [extracellular space] <=> D-Glucuronate 1-phosphate [periplasm]

215. choline transport via diffusion (extracellular to periplasm)
   Choline [extracellular space] <=> Choline [periplasm]

216. zinc (Zn+2) transport via diffusion (extracellular to periplasm)
   Zinc [extracellular space] <=> Zinc [periplasm]

217. L-methionine R-oxide diffusion (extracellular)
   L-methionine-R-sulfoxide [extracellular space] <=> L-methionine-R-sulfoxide [periplasm]

218. D-fructose transport via diffusion (extracellular to periplasm)
   D-Fructose [extracellular space] <=> D-Fructose [periplasm]

219. hydrogen transport via diffusion (extracellular to periplasm)
   H2 [extracellular space] <=> H2 [periplasm]

220. phenethylacetaldehyde transport via diffusion (extracellular to periplasm)
   Phenylacetaldehyde [extracellular space] <=> Phenylacetaldehyde [periplasm]

221. S-methyl-L-methionine transport via diffusion (extracellular to periplasm)
   S-Methyl-L-methionine [extracellular space] <=> S-Methyl-L-methionine [periplasm]

222. sulfate transport via diffusion (extracellular to periplasm)
   Sulfate [extracellular space] <=> Sulfate [periplasm]

223. UDPgalactose transport via diffusion (extracellular to periplasm)
   UDPgalactose [extracellular space] <=> UDPgalactose [periplasm]